Phenylpropanoid biosynthesis in an organism or community that the file does not name
Subsystem of Mycobacterium_SEED_model (GalanVE/MeIA_2025_Bioinformatica), a genome-scale metabolic model of an organism or community that the file does not name. It holds 5 reactions and 2 genes.
The model file names no subsystems; reactions are grouped by the subsystem or pathway that their identifiers have in BiGG, VMH, KEGG or MetaCyc, so a group may be only a fragment of its pathway.

1. sinapoyl aldehyde:NAD oxidoreductase (rxn05142_c0), EC 1.2.1.68
   H2O + NAD + Sinapaldehyde <-> NADH + 2 H+ + Sinapate  (cytosol_0)
   Genes: fig|6666666.1447716.peg.4060

2. sinapoyl aldehyde:NADP oxidoreductase (rxn05143_c0), EC 1.2.1.68
   H2O + NADP + Sinapaldehyde <-> NADPH + 2 H+ + Sinapate  (cytosol_0)
   Genes: fig|6666666.1447716.peg.4060

3. S-adenosyl-L-methionine:isoeugenol O-methyltransferase (rxn05007_c0), EC 2.1.1.146, 2.1.1.279
   S-Adenosyl-L-methionine + Isoeugenol <-> S-Adenosyl-homocysteine + H+ + Isomethyleugenol  (cytosol_0)
   Genes: fig|6666666.1447716.peg.4173

4. Coniferyl aldehyde:NAD oxidoreductase (rxn03970_c0), EC 1.2.1.68
   H2O + NAD + Ferulaldehyde <-> NADH + 2 H+ + Ferulate  (cytosol_0)
   Genes: fig|6666666.1447716.peg.4060

5. Coniferyl aldehyde:NADP oxidoreductase (rxn03971_c0), EC 1.2.1.68
   H2O + NADP + Ferulaldehyde <-> NADPH + 2 H+ + Ferulate  (cytosol_0)
   Genes: fig|6666666.1447716.peg.4060